iKS1317 (SysBioChalmers/Sco-GEM): Biosynthesis of type II polyketide backbone
Organism: Streptomyces coelicolor A3(2)
5 reactions and 4 genes.
The model file names no subsystems; reactions are grouped by the subsystem or pathway that their identifiers have in BiGG, VMH, KEGG or MetaCyc, so a group may be only a fragment of its pathway.

1. actI cyclase (ACTS9)
   3,5,7,9,11,13,15-Heptaoxo-hexadecanoyl-[acp] → 7,9,12-Octaketide intermediate 1  (cytoplasm)
   Genes: SCO5087 and SCO5088

2. actIII ketoacyl reductase (ACTS10)
   7,9,12-Octaketide intermediate 1 + H+ + NADPH → 7,9,12-Octaketide intermediate 2 + NADP+  (cytoplasm)
   Genes: SCO5086

3. actVII aromatase (ACTS11)
   7,9,12-Octaketide intermediate 2 → 7,9,12-Octaketide intermediate 3 + 2 H2O  (cytoplasm)
   Genes: SCO5090

4. R06643 (PKBBS), EC 2.3.1.235
   acyl carrier protein + 9 H+ + 10 Malonyl-CoA ⇌ 10 CO2 + 10 CoA + 3,5,7,9,11,13,15,17,19-Nonaoxo-eicosanoyl-[acp]  (cytoplasm)
   Genes: SCO5087 and SCO5088

5. R09269 (NAACPHYD), EC 2.3.1.235
   3,5,7,9,11,13,15,17,19-Nonaoxo-eicosanoyl-[acp] ⇌ 9,14-Decaketide intermediate 1 + 2 H2O  (cytoplasm)
   Genes: SCO5087 or SCO5088

Genes: SCO5086, SCO5090, SCO5087, SCO5088